# Biosynthesis of cofactors - Candidate division WWE3 bacterium RAAC2_WWE3_1
KEGG pathway wwe01240
Organism: Candidate division WWE3 bacterium RAAC2_WWE3_1 (Prokaryotes > Bacteria > Bacteria incertae sedis > Bacteria candidate phyla)
Projected from a reference pathway through KEGG orthologs, so not all of it need apply to this organism.
Class: Pathway map

Adenine ribonucleotide biosynthesis, IMP => ADP,ATP (module M00049, partly present)
Step 1: IMP => N6-(1,2-Dicarboxyethyl)-AMP. Reaction R01135. No gene is listed for this step.
Step 2: N6-(1,2-Dicarboxyethyl)-AMP => AMP. Reaction R01083. No gene is listed for this step.
Step 3: AMP => ADP. ATP + AMP <=> 2 ADP (R00127, EC 2.7.4.3). Catalysed by adenylate kinase: P147_WWE3C01G0080, P147_WWE3C01G0591.
Step 4: ADP => ATP. ATP + NDP <=> ADP + Nucleoside triphosphate (R00331, EC 2.7.4.6). Catalysed by nucleoside-diphosphate kinase: P147_WWE3C01G0592.

Further reactions
* L-Glutamate => L-Glutamyl-tRNA(Glu). tRNA(Glu) + L-Glutamate + ATP <=> L-Glutamyl-tRNA(Glu) + Diphosphate + AMP (R05578, EC 6.1.1.24). Catalysed by nondiscriminating glutamyl-tRNA synthetase: P147_WWE3C01G0012.
* Cob(II)yrinate a,c diamide => Adenosyl cobyrinate a,c diamide. 2 ATP + 2 Cob(II)yrinate a,c diamide + [Reduced NADPH---hemoprotein reductase] <=> 2 Triphosphate + 2 Adenosyl cobyrinate a,c diamide + [Oxidized NADPH---hemoprotein reductase] (R12184, EC 2.5.1.17). Catalysed by cob(I)alamin adenosyltransferase: P147_WWE3C01G0167.
* D-Glucose 1-phosphate => UDP-glucose. UTP + D-Glucose 1-phosphate <=> Diphosphate + UDP-glucose (R00289, EC 2.7.7.9). Catalysed by UTP--glucose-1-phosphate uridylyltransferase: P147_WWE3C01G0181, galU (P147_WWE3C01G0392).
* UDP-glucose => UDP-glucuronate. UDP-glucose + H2O + 2 NAD+ <=> UDP-glucuronate + 2 NADH + 2 H+ (R00286, EC 1.1.1.22). Catalysed by UDPglucose 6-dehydrogenase: P147_WWE3C01G0085.
* UDP <=> UTP. ATP + UDP <=> ADP + UTP (R00156, EC 2.7.4.6). Catalysed by nucleoside-diphosphate kinase: P147_WWE3C01G0592.
* CTP <=> CDP. ATP + CDP <=> ADP + CTP (R00570, EC 2.7.4.6). Catalysed by nucleoside-diphosphate kinase: P147_WWE3C01G0592.
* 5,10-Methylenetetrahydrofolate <=> 5,10-Methenyltetrahydrofolate. 5,10-Methylenetetrahydrofolate + NADP+ <=> 5,10-Methenyltetrahydrofolate + NADPH (R01220, EC 1.5.1.5). Catalysed by methylenetetrahydrofolate dehydrogenase (NADP+) / methenyltetrahydrofolate cyclohydrolase: P147_WWE3C01G0556.
* 5,10-Methenyltetrahydrofolate <=> 10-Formyltetrahydrofolate. 5,10-Methenyltetrahydrofolate + H2O <=> 10-Formyltetrahydrofolate + H+ (R01655, EC 3.5.4.9). Catalysed by methylenetetrahydrofolate dehydrogenase (NADP+) / methenyltetrahydrofolate cyclohydrolase: P147_WWE3C01G0556.
* UDP-glucuronate <=> UDP-D-galacturonate (R01385, EC 5.1.3.6). Catalysed by UDP-glucuronate 4-epimerase: P147_WWE3C01G0836.
* Cob(I)alamin => Cobamide coenzyme. ATP + Cob(I)alamin <=> Triphosphate + Cobamide coenzyme (R01492, EC 2.5.1.17). Catalysed by cob(I)alamin adenosyltransferase: P147_WWE3C01G0167.
